Roseibium_suaedae (AuReMe/HoloInteract): sucrose degradation II (sucrose synthase)
Organism: Roseibium suaedae
3 reactions and 3 genes.

1. UTP--glucose-1-phosphate uridylyltransferase GalU (GLUC1PURIDYLTRANS-RXN)
   UTP + α-D-glucopyranose 1-phosphate + H+ <=> UDP-α-D-glucose + diphosphate  (cytosol)
   Genes: BUA94_RS14045

2. glucose-6-phosphate isomerase (PGLUCISOM-RXN)
   α-D-glucose 6-phosphate <=> β-D-fructofuranose 6-phosphate  (cytosol)
   Genes: BUA94_RS09945

3. phosphomannomutase/phosphoglucomutase (PHOSPHOGLUCMUT-RXN)
   α-D-glucopyranose 1-phosphate <=> D-glucopyranose 6-phosphate  (cytosol)
   Genes: BUA94_RS01990

Genes: BUA94_RS14045, BUA94_RS09945, BUA94_RS01990